Ascorbate and aldarate metabolism in Xanthomonas campestris pv. campestris (strain B100)
Subsystem of Path2Models BMID000000141117, a genome-scale metabolic model of Xanthomonas campestris pv. campestris (strain B100). It holds 11 reactions and 19 genes.
The model assigns no subsystems; reactions are grouped by the KEGG pathway of their KEGG reaction, so a group may be only a fragment of its pathway. Arrows are two-way because the pipeline did not curate directions.

1. R07671 (MNXR60472_i), EC 2.7.1.69
   ascorbate + Protein N(pi)-phospho-L-histidine <-> Protein histidine + L-ascorbate-6-phosphate  (intracellular)
   Genes: xccb100_1353

2. L-Gulono-1,4-lactone lactonohydrolase (MNXR5652_i), EC 3.1.1.17, 3.1.1.25
   H2O + L-gulono-1,4-lactone <-> H(+) + L-gulonate  (intracellular)
   Genes: xccb100_0569 or xccb100_4320 or MetaCyc_GHW4_579_MONOMER or MetaCyc_GHW4_3622_MONOMER or MetaCyc_GHW4_4418_MONOMER

3. D-glucarate hydro-lyase (MNXR17798_i), EC 4.2.1.40
   H2O + 2-dehydro-3-deoxy-D-glucarate(2-) <-> D-glucarate  (intracellular)
   Genes: xccb100_0943

4. D-Glucarate hydro-lyase (MNXR2675_i), EC 4.2.1.40
   H2O + 5-dehydro-4-deoxy-D-glucarate(2-) <-> D-glucarate  (intracellular)
   Genes: xccb100_0943 or MetaCyc_GHW4_966_MONOMER

5. D-Glucuronolactone:NAD+ oxidoreductase (MNXR31570_i), EC 1.2.1.3
   3 H(+) + NADH(2-) + D-glucarate <-> D-glucurono-6,3-lactone + 2 H2O + NAD(+)  (intracellular)
   Genes: xccb100_0110 or xccb100_2474

6. UDP-glucose:NAD+ 6-oxidoreductase (MNXR24865_i), EC 1.1.1.22
   H2O + UDP-D-glucose(2-) + 2 NAD(+) <-> 3 H(+) + 2 NADH(2-) + UDP-alpha-D-glucuronate(3-)  (intracellular)
   Genes: xccb100_2769 or MetaCyc_GHW4_2442_MONOMER or MetaCyc_GHW4_2830_MONOMER

7. L-galactose:NAD+ 1-oxidoreductase (MNXR26808_i), EC 1.1.1.122, 1.1.1.316
   H(+) + NADH(2-) + L-galactono-1,4-lactone <-> L-galactopyranose + NAD(+)  (intracellular)
   Genes: xccb100_0158

8. 5-Dehydro-4-deoxy-D-glucarate tartronate-semialdehyde-lyase (MNXR2674_i), EC 4.1.2.20
   pyruvate + 2-hydroxy-3-oxopropanoate <-> 5-dehydro-4-deoxy-D-glucarate(2-)  (intracellular)

9. galactarate hydro-lyase (5-dehydro-4-deoxy-D-glucarate-forming) (MNXR2498_i), EC 4.2.1.42
   H2O + 5-dehydro-4-deoxy-D-glucarate(2-) <-> D-galactarate  (intracellular)
   Genes: xccb100_0945 or MetaCyc_GHW4_968_MONOMER

10. 5-Dehydro-4-deoxy-D-glucarate hydro-lyase (decarboxylating) (MNXR7639_i), EC 4.2.1.41
   H(+) + 5-dehydro-4-deoxy-D-glucarate(2-) <-> CO(2) + H2O + 2,5-dioxopentanoate  (intracellular)
   Genes: xccb100_0940 or MetaCyc_GHW4_963_MONOMER

11. 2,5-dioxopentanoate:NADP+ 5-oxidoreductase (MNXR5727_i), EC 1.2.1.-, 1.2.1.26, 1.2.1.3
   H2O + NADP(+) + 2,5-dioxopentanoate <-> 2 H(+) + 2-oxoglutarate + NADPH  (intracellular)
   Genes: xccb100_0110 or xccb100_2474 or MetaCyc_GHW4_964_MONOMER